Pathway: Metabolic pathways - Pseudoalteromonas piratica (part 6 of 8)
KEGG pathway pseo01100
Organism: Pseudoalteromonas piratica (Prokaryotes > Bacteria > other Gammaproteobacteria > Pseudoalteromonas)
Projected from a reference pathway through KEGG orthologs, so not all of it need apply to this organism.

Further reactions:
  Reduced FMN <=> FMN. Reduced FMN + NAD+ <=> FMN + NADH + H+ (R05705, EC 1.5.1.41). Catalysed by NAD(P)H-flavin reductase: fre (OM33_03515).
  5-Carboxymethyl-2-hydroxymuconate <=> 5-Carboxy-2-oxohept-3-enedioate (R04379, EC 5.3.3.10). Catalysed by 5-carboxymethyl-2-hydroxymuconate isomerase: OM33_19765.
  Acetoacetate <=> (R)-3-Hydroxybutanoate. (R)-3-Hydroxybutanoate + NAD+ <=> Acetoacetate + NADH + H+ (R01361, EC 1.1.1.30). Catalysed by 3-hydroxybutyrate dehydrogenase: OM33_15545.
  L-Serine <=> Pyruvate. L-Serine <=> Pyruvate + Ammonia (R00220, EC 4.3.1.17, 4.3.1.19). Catalysed by L-serine dehydratase: OM33_09310; threonine dehydratase: OM33_01710.
  8-Amino-7-(carboxyamino)nonanoate <=> Dethiobiotin. 8-Amino-7-(carboxyamino)nonanoate + ATP <=> Dethiobiotin + ADP + Orthophosphate (R12934, EC 6.3.3.3). Catalysed by dethiobiotin synthetase: bioD.
  1D-myo-Inositol 3-phosphate <=> myo-Inositol. 1D-myo-Inositol 3-phosphate + H2O <=> myo-Inositol + Orthophosphate (R01187, EC 3.1.3.25). Catalysed by myo-inositol-1(or 4)-monophosphatase: OM33_00210.
  (S)-Malate <=> Pyruvate + CO2. (S)-Malate + NADP+ <=> Pyruvate + CO2 + NADPH + H+ (R00216, EC 1.1.1.40). Catalysed by malate dehydrogenase (oxaloacetate-decarboxylating)(NADP+): OM33_01480.
  UDP-alpha-D-galactose <=> UDP-glucose. UDP-glucose <=> UDP-alpha-D-galactose (R00291, EC 5.1.3.2). Catalysed by UDP-glucose 4-epimerase: OM33_05240.
  sn-Glycerol 3-phosphate <=> 1-Acyl-sn-glycerol 3-phosphate. sn-Glycerol 3-phosphate + Acyl-CoA <=> 1-Acyl-sn-glycerol 3-phosphate + CoA (R00851, EC 2.3.1.15). Catalysed by glycerol-3-phosphate O-acyltransferase: OM33_02380.
  1-Acyl-sn-glycerol 3-phosphate <=> Phosphatidate. Phosphatidate + CoA <=> 1-Acyl-sn-glycerol 3-phosphate + Acyl-CoA (R02241, EC 2.3.1.51). Catalysed by 1-acyl-sn-glycerol-3-phosphate acyltransferase: OM33_13655.
  (S)-1-Pyrroline-5-carboxylate <=> L-Proline. L-Proline + NAD+ <=> (S)-1-Pyrroline-5-carboxylate + NADH + H+ (R01248, EC 1.5.1.2). Catalysed by pyrroline-5-carboxylate reductase: OM33_13770.
  Prephenate <=> 3-(4-Hydroxyphenyl)pyruvate. Prephenate + NAD+ <=> 3-(4-Hydroxyphenyl)pyruvate + CO2 + NADH + H+ (R01728, EC 1.3.1.12). Catalysed by chorismate mutase / prephenate dehydrogenase: tyrA.
  Succinate semialdehyde <=> Succinate. Succinate semialdehyde + NAD+ + H2O <=> Succinate + NADH + H+ (R00713, EC 1.2.1.16). Catalysed by succinate-semialdehyde dehydrogenase / glutarate-semialdehyde dehydrogenase: gabD.
  Succinate semialdehyde <=> Succinate. Succinate semialdehyde + NADP+ + H2O <=> Succinate + NADPH + H+ (R00714, EC 1.2.1.16, 1.2.1.79). Catalysed by succinate-semialdehyde dehydrogenase / glutarate-semialdehyde dehydrogenase: gabD.
  alpha-D-Glucose 6-phosphate <=> D-Glucose 1-phosphate. D-Glucose 1-phosphate <=> alpha-D-Glucose 6-phosphate (R00959, EC 5.4.2.2). Catalysed by phosphoglucomutase: OM33_10885.
  L-Ornithine <=> D-Ornithine (R00672, EC 5.1.1.10). Catalysed by amino-acid racemase: OM33_21520.
  Dihydrolipoylprotein <=> Enzyme N6-(dihydrolipoyl)lysine. Dihydrolipoylprotein + Lipoyl-carrier protein E2 <=> Glycine cleavage system H + Enzyme N6-(dihydrolipoyl)lysine (R12432, EC 2.3.1.204). Catalysed by lipoyl-[GcvH]:protein N-lipoyltransferase: OM33_17195.
  L-Arogenate <=> L-Phenylalanine. L-Arogenate <=> L-Phenylalanine + H2O + CO2 (R00691, EC 4.2.1.51). Catalysed by chorismate mutase / prephenate dehydratase: OM33_07625.
  L-Ornithine <=> Putrescine. L-Ornithine <=> Putrescine + CO2 (R00670, EC 4.1.1.17). Catalysed by ornithine decarboxylase: OM33_12230.
  Hexadecanoic acid <=> Palmitoyl-CoA. ATP + Hexadecanoic acid + CoA <=> AMP + Palmitoyl-CoA + Diphosphate (R01280, EC 6.2.1.3). Catalysed by long-chain-fatty-acid---CoA ligase: OM33_18745.
  D-Ribose 5-phosphate <=> 5-Phospho-alpha-D-ribose 1-diphosphate. ATP + D-Ribose 5-phosphate <=> AMP + 5-Phospho-alpha-D-ribose 1-diphosphate (R01049, EC 2.7.6.1). Catalysed by ribose-phosphate pyrophosphokinase: OM33_14175, OM33_17960.
  2-Oxoadipate <=> Glutaryl-CoA. 2-Oxoadipate + CoA + NAD+ <=> Glutaryl-CoA + CO2 + NADH + H+ (R01933, EC 1.2.1.-). Catalysed by dihydrolipoyl dehydrogenase: OM33_13845; 2-oxoglutarate dehydrogenase E2 component (dihydrolipoamide succinyltransferase): OM33_10940.
  Cadaverine <=> N-Hydroxycadaverine. Cadaverine + FADH2 + Oxygen <=> N-Hydroxycadaverine + FAD + H2O (R13598, EC 1.14.13.-). Catalysed by putrescine/cadaverine/1,3-diaminopropane N-hydroxylase: OM33_21425.
  Malonyl-[acyl-carrier protein] + Hexadecanoyl-[acp] <=> 3-Oxostearoyl-[acp]. Hexadecanoyl-[acp] + Malonyl-[acyl-carrier protein] <=> 3-Oxostearoyl-[acp] + Acyl-carrier protein + CO2 (R07762, EC 2.3.1.179, 2.3.1.41). Catalysed by 3-oxoacyl-[acyl-carrier-protein] synthase I: OM33_13050, OM33_19540; 3-oxoacyl-[acyl-carrier-protein] synthase II: OM33_11380, OM33_19525.
  3-Oxostearoyl-[acp] <=> (3R)-3-Hydroxyoctadecanoyl-[acyl-carrier protein]. 3-Oxostearoyl-[acp] + NADPH + H+ <=> (3R)-3-Hydroxyoctadecanoyl-[acyl-carrier protein] + NADP+ (R07763, EC 1.1.1.100). Catalysed by 3-oxoacyl-[acyl-carrier protein] reductase: fabG.
  (3R)-3-Hydroxyoctadecanoyl-[acyl-carrier protein] <=> (2E)-Octadecenoyl-[acp]. (3R)-3-Hydroxyoctadecanoyl-[acyl-carrier protein] <=> (2E)-Octadecenoyl-[acp] + H2O (R07764, EC 2.3.1.-, 4.2.1.-). Catalysed by 3-hydroxyacyl-[acyl-carrier-protein] dehydratase: OM33_12770.
  (2E)-Octadecenoyl-[acp] <=> Octadecanoyl-[acyl-carrier protein]. (2E)-Octadecenoyl-[acp] + NADH + H+ <=> Octadecanoyl-[acyl-carrier protein] + NAD+ (R07765, EC 1.3.1.9). Catalysed by enoyl-[acyl-carrier protein] reductase II: OM33_19450.
  Retinol <=> Retinal. Retinol + NAD+ <=> Retinal + NADH + H+ (R02124, EC 1.1.1.1). Catalysed by alcohol dehydrogenase: OM33_21065; S-(hydroxymethyl)glutathione dehydrogenase / alcohol dehydrogenase: OM33_21195.
  Pantetheine 4'-phosphate <=> Dephospho-CoA. Dephospho-CoA + H2O <=> Pantetheine 4'-phosphate + AMP (R03036, EC 3.6.1.9). Catalysed by nucleoside triphosphate diphosphatase: mazG (OM33_06935).
  Acetoacetyl-CoA <=> Acetoacetate. Succinyl-CoA + Acetoacetate <=> Succinate + Acetoacetyl-CoA (R00410, EC 2.8.3.5). Catalysed by 3-oxoacid CoA-transferase subunit A: OM33_10685, OM33_15550; 3-oxoacid CoA-transferase subunit B: OM33_10680, OM33_15555.
  (S)-3-Hydroxybutanoyl-CoA <=> (R)-3-Hydroxybutanoyl-CoA (R03276, EC 5.1.2.3). Catalysed by 3-hydroxyacyl-CoA dehydrogenase / enoyl-CoA hydratase / 3-hydroxybutyryl-CoA epimerase: fadJ; 3-hydroxyacyl-CoA dehydrogenase / enoyl-CoA hydratase / 3-hydroxybutyryl-CoA epimerase / enoyl-CoA isomerase: fadB.
  (R)-3-Hydroxybutanoyl-CoA <=> Poly-beta-hydroxybutyrate. n (R)-3-Hydroxybutanoyl-CoA <=> Poly-beta-hydroxybutyrate + n CoA (R04254, EC 2.3.1.304). Catalysed by poly[(R)-3-hydroxyalkanoate] polymerase subunit PhaC: OM33_20835.
  Crotonoyl-CoA <=> Butanoyl-CoA. Butanoyl-CoA + NAD+ <=> Crotonoyl-CoA + NADH + H+ (R01171, EC 1.3.1.44). Catalysed by enoyl-[acyl-carrier protein] reductase / trans-2-enoyl-CoA reductase (NAD+): OM33_14400.
  Propanoyl-CoA <=> Propanoyl phosphate. Propanoyl-CoA + Orthophosphate <=> Propanoyl phosphate + CoA (R00921, EC 2.3.1.8). Catalysed by phosphate acetyltransferase: OM33_09690.
  Propanoyl-CoA <=> 2-Methylacetoacetyl-CoA. Propanoyl-CoA + Acetyl-CoA <=> CoA + 2-Methylacetoacetyl-CoA (R00927, EC 2.3.1.16). Catalysed by acetyl-CoA acyltransferase: fadA, OM33_07310.
  Propanoyl-CoA <=> Enzyme N6-(S-propyldihydrolipoyl)lysine. Propanoyl-CoA + Enzyme N6-(dihydrolipoyl)lysine <=> CoA + Enzyme N6-(S-propyldihydrolipoyl)lysine (R10998, EC 2.3.1.168). Catalysed by 2-oxoisovalerate dehydrogenase E2 component (dihydrolipoyl transacylase): OM33_10865.
  2,5-Dichloro-4-oxohex-2-enedioate <=> 2,5-Dichloro-carboxymethylenebut-2-en-4-olide. 2,5-Dichloro-carboxymethylenebut-2-en-4-olide + H2O <=> 2,5-Dichloro-4-oxohex-2-enedioate (R06835, EC 3.1.1.45). Catalysed by carboxymethylenebutenolidase: OM33_18110.
  Fumarate <=> L-Aspartate. L-Aspartate <=> Fumarate + Ammonia (R00490, EC 4.3.1.1). Catalysed by aspartate ammonia-lyase: aspA (OM33_19340).
  L-Glutamate <=> L-Glutamine. L-Glutamine + H2O <=> L-Glutamate + Ammonia (R00256, EC 3.5.1.2, 6.3.5.5). Catalysed by glutaminase: OM33_21245; carbamoyl-phosphate synthase large subunit: OM33_05060, carB; carbamoyl-phosphate synthase small subunit: OM33_20590.
  2-Oxoglutaramate <=> 2-Oxoglutarate. 2-Oxoglutaramate + H2O <=> 2-Oxoglutarate + Ammonia (R00269, EC 3.5.1.3). Catalysed by omega-amidase: OM33_15860.
  L-Glutamate <=> D-Glutamate (R00260, EC 5.1.1.3). Catalysed by glutamate racemase: OM33_04320.
  2-Oxoglutarate <=> L-Glutamate. 2 L-Glutamate + NADP+ <=> L-Glutamine + 2-Oxoglutarate + NADPH + H+ (R00114, EC 1.4.1.13). Catalysed by glutamate synthase (NADPH) large chain: gltB; glutamate synthase (NADPH) small chain: OM33_09240.
  L-Glutamate <=> (S)-1-Pyrroline-5-carboxylate. (S)-1-Pyrroline-5-carboxylate + NAD+ + 2 H2O <=> L-Glutamate + NADH + H+ (R00707, EC 1.2.1.88). Catalysed by RHH-type transcriptional regulator, proline utilization regulon repressor / proline dehydrogenase / delta 1-pyrroline-5-carboxylate dehydrogenase: putA.
  2-Oxoglutarate <=> L-Glutamate. L-Glutamate + NAD+ + H2O <=> 2-Oxoglutarate + Ammonia + NADH + H+ (R00243, EC 1.4.1.2). Catalysed by glutamate dehydrogenase: OM33_11055.
  Glyoxylate <=> Glycolate. Glycolate + NADP+ <=> Glyoxylate + NADPH + H+ (R00465, EC 1.1.1.79). Catalysed by glyoxylate/hydroxypyruvate reductase: OM33_07440.
  (4R)-4-Hydroxy-2-oxoglutarate <=> L-erythro-4-Hydroxyglutamate. L-erythro-4-Hydroxyglutamate + 2-Oxoglutarate <=> (4R)-4-Hydroxy-2-oxoglutarate + L-Glutamate (R05052, EC 2.6.1.1). Catalysed by aspartate aminotransferase: OM33_07655.
  L-erythro-4-Hydroxyglutamate <=> L-1-Pyrroline-3-hydroxy-5-carboxylate. L-1-Pyrroline-3-hydroxy-5-carboxylate + NAD+ + 2 H2O <=> L-erythro-4-Hydroxyglutamate + NADH + H+ (R04444, EC 1.2.1.88). Catalysed by RHH-type transcriptional regulator, proline utilization regulon repressor / proline dehydrogenase / delta 1-pyrroline-5-carboxylate dehydrogenase: putA.
  L-erythro-4-Hydroxyglutamate <=> L-1-Pyrroline-3-hydroxy-5-carboxylate. L-1-Pyrroline-3-hydroxy-5-carboxylate + NADP+ + 2 H2O <=> L-erythro-4-Hydroxyglutamate + NADPH + H+ (R04445, EC 1.2.1.88). Catalysed by RHH-type transcriptional regulator, proline utilization regulon repressor / proline dehydrogenase / delta 1-pyrroline-5-carboxylate dehydrogenase: putA.
  L-erythro-4-Hydroxyglutamate <=> L-4-Hydroxyglutamate semialdehyde. L-erythro-4-Hydroxyglutamate + NADH + H+ <=> L-4-Hydroxyglutamate semialdehyde + NAD+ + H2O (R05051, EC 1.2.1.88). Catalysed by RHH-type transcriptional regulator, proline utilization regulon repressor / proline dehydrogenase / delta 1-pyrroline-5-carboxylate dehydrogenase: putA.
  Glycine <=> L-2-Amino-3-oxobutanoic acid. Acetyl-CoA + Glycine <=> CoA + L-2-Amino-3-oxobutanoic acid (R00371, EC 2.3.1.29). Catalysed by glycine C-acetyltransferase: OM33_06565.
  Glycine <=> L-Threonine. L-Threonine <=> Glycine + Acetaldehyde (R00751, EC 4.1.2.48). Catalysed by threonine aldolase: OM33_15805.
  L-Threonine <=> L-2-Amino-3-oxobutanoic acid. L-Threonine + NAD+ <=> L-2-Amino-3-oxobutanoic acid + NADH + H+ (R01465, EC 1.1.1.103). Catalysed by threonine 3-dehydrogenase: tdh (OM33_06570).
  Acetate <=> Acetyl adenylate. ATP + Acetate <=> Diphosphate + Acetyl adenylate (R00316, EC 6.2.1.1). Catalysed by acetyl-CoA synthetase: OM33_06380.
  Acetyl adenylate <=> Acetyl-CoA. Acetyl adenylate + CoA <=> AMP + Acetyl-CoA (R00236, EC 6.2.1.1). Catalysed by acetyl-CoA synthetase: OM33_06380.
  Acetaldehyde <=> Acetate. Acetaldehyde + NADP+ + H2O <=> Acetate + NADPH + H+ (R00711, EC 1.2.1.-). Catalysed by aldehyde dehydrogenase: OM33_02825.
  Acetaldehyde <=> Phosphonoacetaldehyde. Phosphonoacetaldehyde + H2O <=> Acetaldehyde + Orthophosphate (R00747, EC 3.11.1.1). Catalysed by phosphonoacetaldehyde hydrolase: OM33_17385.
  Acetyl phosphate <=> Acetate. Acetyl phosphate + H2O <=> Acetate + Orthophosphate (R00317, EC 3.6.1.7). Catalysed by acylphosphatase: OM33_09610.
  Pyruvate <=> Acetyl-CoA. Pyruvate + CoA + NAD+ <=> Acetyl-CoA + CO2 + NADH + H+ (R00209, EC 1.2.1.104). Catalysed by pyruvate dehydrogenase E1 component: aceE (OM33_13855); dihydrolipoyl dehydrogenase: OM33_13845; pyruvate dehydrogenase E2 component (dihydrolipoyllysine-residue acetyltransferase): aceF (OM33_13850).
  Pyruvate <=> (R)-Lactate. (R)-Lactate + NAD+ <=> Pyruvate + NADH + H+ (R00704, EC 1.1.1.28). Catalysed by D-lactate dehydrogenase: OM33_11800.
  Pyruvate <=> L-Cysteine. L-Cysteine + H2O <=> Hydrogen sulfide + Pyruvate + Ammonia (R00782, EC 4.4.1.13, 4.4.1.28). Catalysed by cysteine-S-conjugate beta-lyase: OM33_11625; L-cysteine desulfidase: OM33_20465.
  L-Cystine <=> Thiocysteine. L-Cystine + H2O <=> Pyruvate + Ammonia + Thiocysteine (R02408, EC 4.4.1.13). Catalysed by cysteine-S-conjugate beta-lyase: OM33_11625.
  L-Cysteate <=> 3-Sulfopyruvate. L-Cysteate + 2-Oxoglutarate <=> 3-Sulfopyruvate + L-Glutamate (R02433, EC 2.6.1.1). Catalysed by aspartate aminotransferase: OM33_07655.
  D-Alanine <=> D-Alanyl-D-alanine. ATP + 2 D-Alanine <=> ADP + Orthophosphate + D-Alanyl-D-alanine (R01150, EC 6.3.2.4). Catalysed by D-alanine-D-alanine ligase: OM33_04895.
  Pyruvate <=> Mercaptopyruvate. Mercaptopyruvate + Thioredoxin <=> Hydrogen sulfide + Pyruvate + Thioredoxin disulfide (R03105, EC 2.8.1.2). Catalysed by thiosulfate/3-mercaptopyruvate sulfurtransferase: OM33_00820.
  L-Cysteine <=> D-Cysteine (R00903, EC 5.1.1.10). Catalysed by amino-acid racemase: OM33_21520.
  3-Sulfinylpyruvate <=> 3-Sulfino-L-alanine. 3-Sulfino-L-alanine + 2-Oxoglutarate <=> 3-Sulfinylpyruvate + L-Glutamate (R02619, EC 2.6.1.1). Catalysed by aspartate aminotransferase: OM33_07655.
  L-Cysteine + [Enzyme]-cysteine <=> [Enzyme]-S-sulfanylcysteine. [Enzyme]-cysteine + L-Cysteine <=> [Enzyme]-S-sulfanylcysteine + L-Alanine (R07460, EC 2.8.1.7). Catalysed by cysteine desulfurase: OM33_00195, OM33_09520.
  Mercaptopyruvate <=> L-Cysteine. L-Cysteine + 2-Oxoglutarate <=> Mercaptopyruvate + Glutamate (R00896, EC 2.6.1.1). Catalysed by aspartate aminotransferase: OM33_07655.
  Methylglyoxal <=> Hydroxyacetone. Methylglyoxal + NADPH + H+ <=> Hydroxyacetone + NADP+ (R02528, EC 1.1.1.-). Catalysed by NADP-dependent alcohol dehydrogenase: OM33_02915.
  Phosphoenolpyruvate <=> Pyruvate. Nucleoside triphosphate + Pyruvate <=> NDP + Phosphoenolpyruvate (R02320, EC 2.7.1.40). Catalysed by pyruvate kinase: OM33_11220.
  Oxaloacetate <=> L-Aspartate. L-Aspartate + H2O + Oxygen <=> Oxaloacetate + Ammonia + Hydrogen peroxide (R00357, EC 1.4.3.16). Catalysed by L-aspartate oxidase: OM33_06865.
  Oxaloacetate <=> Pyruvate. Oxaloacetate + 2 Sodium cation <=> Pyruvate + CO2 + 2 Sodium cation (R12212, EC 7.2.4.2). Catalysed by oxaloacetate decarboxylase (Na+ extruding) subunit alpha: OM33_13305; oxaloacetate decarboxylase (Na+ extruding) subunit gamma: OM33_13310; carboxybiotin decarboxylase: OM33_13300.
  Glyoxylate <=> Glycolate. Glycolate + NAD+ <=> Glyoxylate + NADH + H+ (R00717, EC 1.1.1.29). Catalysed by glycerate dehydrogenase: OM33_06260.
  2-Oxoglutarate <=> Succinyl-CoA. 2-Oxoglutarate + CoA + NAD+ <=> Succinyl-CoA + CO2 + NADH + H+ (R08549, EC 1.2.1.105). Catalysed by 2-oxoglutarate dehydrogenase E1 component: OM33_10945; dihydrolipoyl dehydrogenase: OM33_13845; 2-oxoglutarate dehydrogenase E2 component (dihydrolipoamide succinyltransferase): OM33_10940.
  D-Glutamate <=> D-Glutamine. D-Glutamine + H2O <=> D-Glutamate + Ammonia (R01579, EC 3.5.1.2). Catalysed by glutaminase: OM33_21245.
  L-Glutamine <=> D-Glutamine (R00579, EC 5.1.1.10). Catalysed by amino-acid racemase: OM33_21520.
  2-Methylprop-2-enoyl-CoA <=> (S)-3-Hydroxyisobutyryl-CoA. 2-Methylprop-2-enoyl-CoA + H2O <=> (S)-3-Hydroxyisobutyryl-CoA (R04224, EC 4.2.1.17). Catalysed by 3-hydroxyacyl-CoA dehydrogenase / enoyl-CoA hydratase / 3-hydroxybutyryl-CoA epimerase: fadJ; 3-hydroxyacyl-CoA dehydrogenase / enoyl-CoA hydratase / 3-hydroxybutyryl-CoA epimerase / enoyl-CoA isomerase: fadB.
  (S)-3-Hydroxyisobutyrate <=> (S)-Methylmalonate semialdehyde. (S)-3-Hydroxyisobutyrate + NAD+ <=> (S)-Methylmalonate semialdehyde + NADH + H+ (R05066, EC 1.1.1.31). Catalysed by 3-hydroxyisobutyrate dehydrogenase: OM33_10745.
  (S)-Methylmalonate semialdehyde <=> Propanoyl-CoA. (S)-Methylmalonate semialdehyde + CoA + NAD+ <=> Propanoyl-CoA + CO2 + NADH + H+ (R00935, EC 1.2.1.27). Catalysed by malonate-semialdehyde dehydrogenase (acetylating) / methylmalonate-semialdehyde dehydrogenase: OM33_10725.
  2-Methylpropanoyl-CoA <=> [Dihydrolipoyllysine-residue (2-methylpropanoyl)transferase] S-(2-methylpropanoyl)dihydrolipoyllysine. 2-Methylpropanoyl-CoA + Enzyme N6-(dihydrolipoyl)lysine <=> CoA + [Dihydrolipoyllysine-residue (2-methylpropanoyl)transferase] S-(2-methylpropanoyl)dihydrolipoyllysine (R02662, EC 2.3.1.168). Catalysed by 2-oxoisovalerate dehydrogenase E2 component (dihydrolipoyl transacylase): OM33_10865.
  (9Z,12Z,15Z)-Octadecatrienoic acid <=> Phosphatidylcholine. Phosphatidylcholine + H2O <=> 1-Acyl-sn-glycero-3-phosphocholine + (9Z,12Z,15Z)-Octadecatrienoic acid (R07859, EC 3.1.1.4). Catalysed by phospholipase A1/A2: OM33_01775.
  (9Z,12Z,15Z)-Octadecatrienoic acid <=> Phosphatidylcholine. Phosphatidylcholine + H2O <=> 2-Acyl-sn-glycero-3-phosphocholine + (9Z,12Z,15Z)-Octadecatrienoic acid (R07860, EC 3.1.1.32). Catalysed by phospholipase A1/A2: OM33_01775.
  Phenylpyruvate <=> 2-Hydroxyphenylacetate. Phenylpyruvate + Oxygen <=> 2-Hydroxyphenylacetate + CO2 (R01372, EC 1.13.11.27). Catalysed by 4-hydroxyphenylpyruvate dioxygenase: OM33_08090.
  L-Phenylalanine <=> 2-Phenylacetamide. L-Phenylalanine + Oxygen <=> 2-Phenylacetamide + CO2 (R00698, EC 1.11.1.21). Catalysed by catalase-peroxidase: OM33_15870, OM33_15880.
  L-Phenylalanine <=> L-Tyrosine. Tetrahydrobiopterin + L-Phenylalanine + Oxygen <=> Dihydrobiopterin + L-Tyrosine + H2O (R01795, EC 1.14.16.1). Catalysed by phenylalanine-4-hydroxylase: phhA (OM33_12855).
  Mandelonitrile <=> Prunasin. Prunasin + H2O <=> Mandelonitrile + D-Glucose (R02558, EC 3.2.1.21). Catalysed by beta-glucosidase: OM33_21270; beta-glucosidase: OM33_21260.
  Prunasin <=> Amygdalin. Prunasin + D-Glucose <=> Amygdalin + H2O (R02985, EC 3.2.1.21). Catalysed by beta-glucosidase: OM33_21270; beta-glucosidase: OM33_21260.
  Quercetin <=> Isoquercitrin. Isoquercitrin + H2O <=> Quercetin + beta-D-Glucose (R13065, EC 3.2.1.21). Catalysed by beta-glucosidase: OM33_21270; beta-glucosidase: OM33_21260.
  4-Coumaryl alcohol <=> p-Hydroxyphenyl lignin (R04007, EC 1.11.1.21). Catalysed by catalase-peroxidase: OM33_15870, OM33_15880.
  Coniferyl alcohol <=> Guaiacyl lignin (R02596, EC 1.11.1.21). Catalysed by catalase-peroxidase: OM33_15870, OM33_15880.
  Sinapyl alcohol <=> Syringyl lignin (R03919, EC 1.11.1.21). Catalysed by catalase-peroxidase: OM33_15870, OM33_15880.
  Itaconate <=> Itaconyl-CoA. ATP + Itaconate + CoA <=> ADP + Orthophosphate + Itaconyl-CoA (R02404, EC 6.2.1.5). Catalysed by succinyl-CoA synthetase alpha subunit: OM33_10930; succinyl-CoA synthetase beta subunit: sucC.
  Glycerone phosphate <=> Methylglyoxal. Glycerone phosphate <=> Methylglyoxal + Orthophosphate (R01016, EC 4.2.3.3). Catalysed by methylglyoxal synthase: OM33_08055.
  GTP <=> GMP. GTP + H2O <=> GMP + Diphosphate (R00426, EC 3.6.1.9). Catalysed by nucleoside triphosphate diphosphatase: mazG.
  GTP <=> Guanosine 3'-diphosphate 5'-triphosphate. ATP + GTP <=> AMP + Guanosine 3'-diphosphate 5'-triphosphate (R00429, EC 2.7.6.5). Catalysed by GTP pyrophosphokinase: relA (OM33_06930); GTP diphosphokinase / guanosine-3',5'-bis(diphosphate) 3'-diphosphatase: OM33_05525.
  Guanosine 3'-diphosphate 5'-triphosphate <=> Guanosine 3',5'-bis(diphosphate). Guanosine 3'-diphosphate 5'-triphosphate + H2O <=> Guanosine 3',5'-bis(diphosphate) + Orthophosphate (R03409, EC 3.6.1.11, 3.6.1.40). Catalysed by exopolyphosphatase / guanosine-5'-triphosphate,3'-diphosphate pyrophosphatase: OM33_03555.
  Guanosine 3',5'-bis(diphosphate) <=> GDP. Guanosine 3',5'-bis(diphosphate) + H2O <=> GDP + Diphosphate (R00336, EC 3.1.7.2). Catalysed by GTP diphosphokinase / guanosine-3',5'-bis(diphosphate) 3'-diphosphatase: OM33_05525.
  GDP <=> GTP. GTP + Pyruvate <=> GDP + Phosphoenolpyruvate (R00430, EC 2.7.1.40). Catalysed by pyruvate kinase: OM33_11220.
  GTP <=> 3',5'-Cyclic GMP. GTP <=> 3',5'-Cyclic GMP + Diphosphate (R00434, EC 4.6.1.1). Catalysed by adenylate cyclase: OM33_17720, OM33_21635.
  GMP <=> Guanosine. ATP + Guanosine <=> ADP + GMP (R01228, EC 2.7.1.73). Catalysed by inosine kinase: OM33_00995.
  Xanthosine 5'-phosphate <=> Xanthosine. Xanthosine 5'-phosphate + H2O <=> Xanthosine + Orthophosphate (R02719, EC 3.1.3.5). Catalysed by 5'/3'-nucleotidase: OM33_06130; 5'-nucleotidase / UDP-sugar diphosphatase: OM33_02105, ushA.
  Xanthosine <=> Xanthine. Xanthosine + Orthophosphate <=> Xanthine + alpha-D-Ribose 1-phosphate (R02297, EC 2.4.2.1). Catalysed by purine-nucleoside phosphorylase: deoD.
  dGTP <=> dGMP. dGTP + H2O <=> dGMP + Diphosphate (R01855, EC 3.6.1.-). Catalysed by XTP/dITP diphosphohydrolase: OM33_13790.
  dGTP <=> Deoxyguanosine. dGTP + H2O <=> Deoxyguanosine + Triphosphate (R01856, EC 3.1.5.1). Catalysed by dGTPase: OM33_11240.
  Deoxyguanosine <=> dGMP. dGMP + H2O <=> Deoxyguanosine + Orthophosphate (R01968, EC 3.1.3.5). Catalysed by 5'/3'-nucleotidase: OM33_06130; 5'-nucleotidase / UDP-sugar diphosphatase: OM33_02105, ushA.
  Deoxyguanosine <=> Guanine. Deoxyguanosine + Orthophosphate <=> Guanine + 2-Deoxy-D-ribose 1-phosphate (R01969, EC 2.4.2.1). Catalysed by purine-nucleoside phosphorylase: deoD.
  Dihydrofolate <=> Folate. Dihydrofolate + NAD+ <=> Folate + NADH + H+ (R02235, EC 1.5.1.3). Catalysed by dihydrofolate reductase: OM33_06170.
  Folate <=> Tetrahydrofolate. Tetrahydrofolate + 2 NAD+ <=> Folate + 2 NADH + 2 H+ (R00937, EC 1.5.1.3). Catalysed by dihydrofolate reductase: OM33_06170.
  Tetrahydrofolate <=> 10-Formyltetrahydrofolate. 10-Formyltetrahydrofolate + H2O <=> Formate + Tetrahydrofolate (R00944, EC 3.5.1.10). Catalysed by formyltetrahydrofolate deformylase: OM33_00145.
  Folinic acid <=> 5,10-Methenyltetrahydrofolate. ATP + Folinic acid + H+ <=> ADP + Orthophosphate + 5,10-Methenyltetrahydrofolate (R02301, EC 6.3.3.2). Catalysed by 5-formyltetrahydrofolate cyclo-ligase: OM33_14595.
  Tetrahydrofolate <=> 10-Formyltetrahydrofolate. L-Methionyl-tRNA + 10-Formyltetrahydrofolate <=> Tetrahydrofolate + N-Formylmethionyl-tRNA (R03940, EC 2.1.2.9). Catalysed by methionyl-tRNA formyltransferase: fmt (OM33_03320), OM33_14250.
  Tetrahydrofolate <=> 5,10-Methenyltetrahydrofolate. 5'-Phosphoribosylglycinamide + 5,10-Methenyltetrahydrofolate + H2O <=> 5'-Phosphoribosyl-N-formylglycinamide + Tetrahydrofolate (R04326, EC 2.1.2.2). Catalysed by phosphoribosylglycinamide formyltransferase 1: purN.
  Folate <=> Tetrahydrofolate. Tetrahydrofolate + 2 NADP+ <=> Folate + 2 NADPH + 2 H+ (R00940, EC 1.5.1.3). Catalysed by dihydrofolate reductase: OM33_06170.
  Dihydrofolate <=> Folate. Dihydrofolate + NADP+ <=> Folate + NADPH + H+ (R02236, EC 1.5.1.3). Catalysed by dihydrofolate reductase: OM33_06170.
  Thiosulfate <=> Sulfite. Thiosulfate + Cyanide ion <=> Sulfite + Thiocyanate (R01931, EC 2.8.1.1). Catalysed by thiosulfate/3-mercaptopyruvate sulfurtransferase: OM33_00820; thiosulfate sulfurtransferase: OM33_06575; thiosulfate sulfurtransferase: OM33_02585, OM33_13450.
  Sulfate <=> Adenylyl sulfate. ADP + Sulfate <=> Orthophosphate + Adenylyl sulfate (R00530, EC 2.7.7.5). Catalysed by sulfate adenylyltransferase (ADP) / ATP adenylyltransferase: OM33_08105.
  Adenylyl sulfate <=> P1,P4-Bis(5'-adenosyl)tetraphosphate. Adenylyl sulfate + ATP <=> Sulfate + P1,P4-Bis(5'-adenosyl)tetraphosphate (R01618, EC 2.7.7.53). Catalysed by sulfate adenylyltransferase (ADP) / ATP adenylyltransferase: OM33_08105.
  P1,P4-Bis(5'-adenosyl)tetraphosphate <=> ADP. P1,P4-Bis(5'-adenosyl)tetraphosphate + H2O <=> 2 ADP (R00125, EC 3.6.1.41). Catalysed by bis(5'-nucleosyl)-tetraphosphatase (symmetrical): OM33_06185.
  AMP <=> Adenine. AMP + H2O <=> Adenine + D-Ribose 5-phosphate (R00182, EC 3.2.2.4). Catalysed by pyrimidine/purine-5'-nucleotide nucleosidase: OM33_18490.
  Adenosine <=> Adenine. Adenosine + Orthophosphate <=> Adenine + alpha-D-Ribose 1-phosphate (R01561, EC 2.4.2.1). Catalysed by purine-nucleoside phosphorylase: deoD; purine-nucleoside/S-methyl-5'-thioadenosine phosphorylase / adenosine deaminase: OM33_07560.
  AMP <=> Adenine. AMP + Diphosphate <=> Adenine + 5-Phospho-alpha-D-ribose 1-diphosphate (R00190, EC 2.4.2.7). Catalysed by adenine phosphoribosyltransferase: OM33_12600.
  P1,P4-Bis(5'-adenosyl)tetraphosphate <=> ADP. ADP + ATP <=> Orthophosphate + P1,P4-Bis(5'-adenosyl)tetraphosphate (R00126, EC 2.7.7.53). Catalysed by sulfate adenylyltransferase (ADP) / ATP adenylyltransferase: OM33_08105.
  ATP <=> AMP. ATP + H2O <=> AMP + Diphosphate (R00087, EC 3.6.1.9). Catalysed by nucleoside triphosphate diphosphatase: mazG.
  ATP <=> 3',5'-Cyclic AMP. ATP <=> 3',5'-Cyclic AMP + Diphosphate (R00089, EC 4.6.1.1). Catalysed by adenylate cyclase: OM33_17720, OM33_21635.
  3',5'-Cyclic AMP <=> AMP. 3',5'-Cyclic AMP + H2O <=> AMP (R00191, EC 3.1.4.53). Catalysed by 3',5'-cyclic-AMP phosphodiesterase: OM33_13675.
  dATP <=> dADP. dATP + Pyruvate <=> dADP + Phosphoenolpyruvate (R01138, EC 2.7.1.40). Catalysed by pyruvate kinase: OM33_11220.
  dADP <=> dAMP. ATP + dAMP <=> ADP + dADP (R01547, EC 2.7.4.3). Catalysed by adenylate kinase: OM33_12065.
  dAMP <=> Deoxyadenosine. dAMP + H2O <=> Deoxyadenosine + Orthophosphate (R02088, EC 3.1.3.5). Catalysed by 5'/3'-nucleotidase: OM33_06130; 5'-nucleotidase / UDP-sugar diphosphatase: OM33_02105, ushA.
  Deoxyadenosine <=> Deoxyinosine. Deoxyadenosine + H2O <=> Deoxyinosine + Ammonia (R02556, EC 3.5.4.4). Catalysed by adenosine deaminase: OM33_03495.
  Deoxyadenosine <=> Adenine. Deoxyadenosine + Orthophosphate <=> Adenine + 2-Deoxy-D-ribose 1-phosphate (R02557, EC 2.4.2.1). Catalysed by purine-nucleoside phosphorylase: deoD.
  L-Methionine <=> Methanethiol. L-Methionine + H2O <=> Methanethiol + Ammonia + 2-Oxobutanoate (R00654, EC 4.4.1.11). Catalysed by methionine-gamma-lyase: OM33_12860.
  L-Methionine <=> L-Methionine S-oxide. L-Methionine + Thioredoxin disulfide + H2O <=> L-Methionine S-oxide + Thioredoxin (R02025, EC 1.8.4.14). Catalysed by L-methionine (R)-S-oxide reductase: OM33_11110.
  Cob(I)yrinate a,c diamide <=> Adenosyl cobyrinate a,c diamide. Cob(I)yrinate a,c diamide + ATP <=> Adenosyl cobyrinate a,c diamide + Triphosphate (R05220, EC 2.5.1.17). Catalysed by cob(I)alamin adenosyltransferase: OM33_10075.
  1-(5'-Phosphoribosyl)-5-amino-4-imidazolecarboxamide <=> 5-Amino-4-imidazolecarboxyamide. 1-(5'-Phosphoribosyl)-5-amino-4-imidazolecarboxamide + Diphosphate <=> 5-Amino-4-imidazolecarboxyamide + 5-Phospho-alpha-D-ribose 1-diphosphate (R04378, EC 2.4.2.7). Catalysed by adenine phosphoribosyltransferase: OM33_12600.
  IMP <=> Inosine. ATP + Inosine <=> ADP + IMP (R01131, EC 2.7.1.73). Catalysed by inosine kinase: OM33_00995.
  Hypoxanthine <=> Deoxyinosine. Deoxyinosine + Orthophosphate <=> Hypoxanthine + 2-Deoxy-D-ribose 1-phosphate (R02748, EC 2.4.2.1). Catalysed by purine-nucleoside phosphorylase: deoD.
  Dimethylallyl diphosphate <=> tRNA containing 6-isopentenyladenosine. Dimethylallyl diphosphate + tRNA adenine <=> Diphosphate + tRNA containing 6-isopentenyladenosine (R01122, EC 2.5.1.75). Catalysed by tRNA dimethylallyltransferase: OM33_05460.
  3-Methyl-2-oxobutanoic acid <=> L-Valine. L-Valine + Pyruvate <=> 3-Methyl-2-oxobutanoic acid + L-Alanine (R01215, EC 2.6.1.66). Catalysed by alanine-synthesizing transaminase: OM33_09655.
  3-Methyl-2-oxobutanoic acid <=> L-Valine. L-Valine + H2O + NAD+ <=> 3-Methyl-2-oxobutanoic acid + Ammonia + NADH + H+ (R01434, EC 1.4.1.9). Catalysed by leucine dehydrogenase: OM33_09330.
